Purine synthesis in Shewanella baltica
Subsystem of Shewanella_baltica_S14_bc11_testmultiplegenomes (TheMEMOLab/SalmonMicrobialGenomeAtlas_SMGA), a genome-scale metabolic model of Shewanella baltica. It holds 15 reactions and 13 genes.

1. adenylsuccinate lyase, EC 4.3.2.2
   N6-(1,2-Dicarboxyethyl)-AMP <-> AMP + Fumarate  (cytosol)
   Genes: Shewanella_baltica_S14_bc11__testmultiplegenomes.RAST.CDS.1960 or Shewanella_baltica_S14_bc11__testmultiplegenomes.RAST.CDS.1960

2. adenylosuccinate lyase, EC 4.3.2.2
   (S)-2-[5-Amino-1-(5-phospho-D-ribosyl)imidazole-4-carboxamido]succinate <-> 5-Amino-1-(5-Phospho-D-ribosyl)imidazole-4-carboxamide + Fumarate  (cytosol)
   Genes: Shewanella_baltica_S14_bc11__testmultiplegenomes.RAST.CDS.1960

3. Phosphoribosylaminoimidazolecarboxamide Formyltransferase, EC 2.1.2.3
   10-Formyltetrahydrofolate + 5-Amino-1-(5-Phospho-D-ribosyl)imidazole-4-carboxamide <-> 5-Formamido-1-(5-phospho-D-ribosyl)imidazole-4-carboxamide + 5,6,7,8-Tetrahydrofolate  (cytosol)
   Genes: Shewanella_baltica_S14_bc11__testmultiplegenomes.RAST.CDS.450

4. IMP Cyclohydrolase, EC 2.1.2.3, 3.5.4.10
   H2O + IMP <-> 5-Formamido-1-(5-phospho-D-ribosyl)imidazole-4-carboxamide  (cytosol)
   Genes: Shewanella_baltica_S14_bc11__testmultiplegenomes.RAST.CDS.450

5. 1-(5-Phosphoribosyl)-5-amino-4-imidazolecarboxamide:pyrophosphate phosphoribosyltransferase
   5-Amino-4-imidazolecarboxyamide + 5-Phospho-alpha-D-ribose 1-diphosphate -> 5-Amino-1-(5-Phospho-D-ribosyl)imidazole-4-carboxamide + H+ + Diphosphate  (cytosol)
   Genes: Shewanella_baltica_S14_bc11__testmultiplegenomes.RAST.CDS.1793

6. phosphoribosylaminoimidazole carboxylase (mutase rxn), EC 5.4.99.18
   5-amino-1-(5-phospho-D-ribosyl)imidazole-4-carboxylate <-> 5-phosphoribosyl-5-carboxyaminoimidazole  (cytosol)
   Genes: Shewanella_baltica_S14_bc11__testmultiplegenomes.RAST.CDS.3457

7. Glutamine Phosphoribosyldiphosphate Amidotransferase, EC 2.4.2.14
   L-glutamine + H2O + 5-Phospho-alpha-D-ribose 1-diphosphate -> L-glutamate + Diphosphate + 5-Phospho-beta-D-ribosylamine  (cytosol)
   Genes: Shewanella_baltica_S14_bc11__testmultiplegenomes.RAST.CDS.1622

8. phosphoribosylglycinamide synthetase
   ATP + Glycine + 5-Phospho-beta-D-ribosylamine -> ADP + N1-(5-Phospho-D-ribosyl)glycinamide + H+ + phosphate  (cytosol)
   Genes: Shewanella_baltica_S14_bc11__testmultiplegenomes.RAST.CDS.449

9. phosphoribosylglycinamide formyltransferase, irreversible
   10-Formyltetrahydrofolate + N1-(5-Phospho-D-ribosyl)glycinamide -> N2-Formyl-N1-(5-phospho-D-ribosyl)glycinamide + H+ + 5,6,7,8-Tetrahydrofolate  (cytosol)
   Genes: Shewanella_baltica_S14_bc11__testmultiplegenomes.RAST.CDS.2764

10. Phosphoribosylformylglycinamidine Synthase, EC 6.3.5.3
   ATP + N2-Formyl-N1-(5-phospho-D-ribosyl)glycinamide + L-glutamine + H2O -> ADP + 2-(Formamido)-N1-(5-phospho-D-ribosyl)acetamidine + L-glutamate + H+ + phosphate  (cytosol)
   Genes: Shewanella_baltica_S14_bc11__testmultiplegenomes.RAST.CDS.1358 and Shewanella_baltica_S14_bc11__testmultiplegenomes.RAST.CDS.1358

11. phosphoribosylaminoimidazole synthase, EC 6.3.3.1
   ATP + 2-(Formamido)-N1-(5-phospho-D-ribosyl)acetamidine -> ADP + 5-amino-1-(5-phospho-D-ribosyl)imidazole + 2 H+ + phosphate  (cytosol)
   Genes: Shewanella_baltica_S14_bc11__testmultiplegenomes.RAST.CDS.2763

12. phosphoribosylaminoimidazole carboxylase, EC 6.3.4.18
   5-amino-1-(5-phospho-D-ribosyl)imidazole + ATP + Bicarbonate -> 5-phosphoribosyl-5-carboxyaminoimidazole + ADP + H+ + phosphate  (cytosol)
   Genes: Shewanella_baltica_S14_bc11__testmultiplegenomes.RAST.CDS.3458

13. GAR transformylase-T, EC 2.1.2, 2.1.2.-
   ATP + Formate + N1-(5-Phospho-D-ribosyl)glycinamide -> ADP + N2-Formyl-N1-(5-phospho-D-ribosyl)glycinamide + H+ + phosphate  (cytosol)
   Genes: Shewanella_baltica_S14_bc11__testmultiplegenomes.RAST.CDS.3503

14. Insosine Kinase, EC 2.7.1.73
   ATP + Inosine -> ADP + H+ + IMP  (cytosol)
   Genes: Shewanella_baltica_S14_bc11__testmultiplegenomes.RAST.CDS.1830

15. phosphoribosylaminoimidazolesuccinocarboxamide synthase, EC 6.3.2.6
   5-amino-1-(5-phospho-D-ribosyl)imidazole-4-carboxylate + L-aspartate + ATP -> (S)-2-[5-Amino-1-(5-phospho-D-ribosyl)imidazole-4-carboxamido]succinate + ADP + H+ + phosphate  (cytosol)
   Genes: Shewanella_baltica_S14_bc11__testmultiplegenomes.RAST.CDS.4034

Genes: Shewanella_baltica_S14_bc11__testmultiplegenomes.RAST.CDS.1960, Shewanella_baltica_S14_bc11__testmultiplegenomes.RAST.CDS.1793, Shewanella_baltica_S14_bc11__testmultiplegenomes.RAST.CDS.450, Shewanella_baltica_S14_bc11__testmultiplegenomes.RAST.CDS.3458, Shewanella_baltica_S14_bc11__testmultiplegenomes.RAST.CDS.3457, Shewanella_baltica_S14_bc11__testmultiplegenomes.RAST.CDS.2764, Shewanella_baltica_S14_bc11__testmultiplegenomes.RAST.CDS.3503, Shewanella_baltica_S14_bc11__testmultiplegenomes.RAST.CDS.1622, Shewanella_baltica_S14_bc11__testmultiplegenomes.RAST.CDS.1830, Shewanella_baltica_S14_bc11__testmultiplegenomes.RAST.CDS.449, Shewanella_baltica_S14_bc11__testmultiplegenomes.RAST.CDS.2763, Shewanella_baltica_S14_bc11__testmultiplegenomes.RAST.CDS.4034, Shewanella_baltica_S14_bc11__testmultiplegenomes.RAST.CDS.1358